# Protein export - Shigella boydii Sb227 (serotype 4)
KEGG pathway sbo03060
Organism: Shigella boydii Sb227 (serotype 4) (Prokaryotes > Bacteria > Enterobacteria > Shigella)
Derived from the reference map by orthology, which does not show that the pathway is active here.
Class: Genetic Information Processing > Folding, sorting and degradation

The protein export is the active transport of proteins from the cytoplasm to the exterior of the cell, or to the periplasmic compartment in Gram-negative bacteria. The sec dependent pathway is the general protein export system that transports newly synthesized proteins into or across the cell membrane. The translocation channel is formed from a conserved trimeric membrane protein complex, called the Sec61/SecY complex. The twin-arginine translocation (Tat) pathway is another protein transport system that transports folded proteins in bacteria, archaea, and chloroplasts. Many Tat systems comprise three functionally different membrane proteins, TatA, TatB, and TatC, but TatA and TatE seem to have overlapping functions, with TatA having by far the more important role.

Genes:
  prlA (SBO_3294): putative ATPase subunit of translocase [K03076]
  secE (SBO_4001): preprotein translocase [K03073]
  secG (SBO_3207): SecG [K03075]
  secD (SBO_0302): SecD [K03072]
  secF (SBO_0303): SecF [K03074]
  yajC (SBO_0301): conserved hypothetical protein [K03210]
  yidC (SBO_3671): 60 kDa inner-membrane protein [K03217]
  secA (SBO_0086): preprotein translocase [K03070; EC 7.4.2.8]
  secB (SBO_3615): SecB [K03071]
  yacA (SBO_0085): conserved hypothetical protein [K13301]
  ffh (SBO_2746): GTP-binding export factor [K03106; EC 3.6.5.4]
  ftsY (SBO_3461): cell division membrane protein [K03110]
  SBO_3850: conserved hypothetical protein [K03116]
  SBO_3851: conserved hypothetical protein [K03117]
  yigU (SBO_3852): conserved hypothetical protein [K03118]
  ybeC (SBO_0491): conserved hypothetical protein [K03425]
  lepB (SBO_2596): leader peptidase [K03100; EC 3.4.21.89]
  lspA (SBO_0026): prolipoprotein signal peptidase [K03101; EC 3.4.23.36]
